One subsystem of GCA_003086385-draft (mjrimon/Sulfolobus-panGEM), a genome-scale metabolic model of an organism or community that the file does not name: 5 reactions and 4 genes.

- L-Aspartate + Carbamoylphosphate <=> H+ + Phosphate + N-Carbamoyl-L-aspartate in the cytosol. Carbamoyl-phosphate:L-aspartate carbamoyltransferase (EC 2.1.3.2), encoded by PVU68025.1.
- H2O + S-Dihydroorotate <=> H+ + N-Carbamoyl-L-aspartate in the cytosol. (S)-Dihydroorotate amidohydrolase (EC 3.5.2.3), encoded by PVU68029.1.
- PRPP + Orotate => H+ + PPi + Orotidylic acid in the cytosol. Orotidine-5'-phosphate:diphosphate phospho-alpha-D-ribosyl-transferase (EC 2.4.2.10), encoded by PVU68024.1.
- H+ + Orotidylic acid => CO2 + UMP in the cytosol. orotidine-5'-phosphate carboxy-lyase (UMP-forming) (EC 4.1.1.23), encoded by PVU68028.1.
- PRPP + 5-FU => PPi + 5-Fluorouridine monophosphate in the cytosol. 5-fluorouridine monophosphate:diphosphate phospho-alpha-D-ribosyl-transferase (EC 2.4.2.10), encoded by PVU68024.1.

Genes: PVU68028.1, PVU68025.1, PVU68024.1, PVU68029.1

Subsystem: UMP biosynthesis III